L-ornithine degradation II (Stickland reaction) in an organism or community that the file does not name
Subsystem of GCA_036503815.1 (dienerlab/2026_strain_course), a genome-scale metabolic model of an organism or community that the file does not name. It holds 7 reactions and 7 genes.

1. L-Arginine iminohydrolase (rxn00395_c0), EC 3.5.3.6
   H2O + L-Arginine → NH3 + Citrulline  (cytosol)
   KEGG R00552; MetaNetX MNXR95941

2. glutamine racemase (rxn00417_c0), EC 5.1.1.10, 5.1.1.1
   L-Glutamine ⇌ D-Glutamine  (cytosol)
   Genes: AP027764_1_2253 or AP027764_1_2660 or AP027764_1_4211 or AP027764_1_748 or AP027764_1_943 or AP027764_1_971
   KEGG R00579; MetaNetX MNXR106589

3. serine racemase (rxn00425_c0), EC 5.1.1.10, 5.1.1.1
   L-Serine ⇌ D-Serine  (cytosol)
   Genes: AP027764_1_2253 or AP027764_1_2660 or AP027764_1_4211 or AP027764_1_748 or AP027764_1_943 or AP027764_1_971
   KEGG R00589; MetaNetX MNXR104348

4. ornithine racemase (rxn00472_c0), EC 5.1.1.10, 5.1.1.1
   Ornithine ⇌ D-Ornithine  (cytosol)
   Genes: AP027764_1_2253 or AP027764_1_2660 or AP027764_1_4211 or AP027764_1_748 or AP027764_1_943 or AP027764_1_971
   KEGG R00672; MetaNetX MNXR106636

5. 2-Amino-3-mercaptopropionic acid racemase (rxn00652_c0), EC 5.1.1.10, 5.1.1.1
   L-Cysteine ⇌ D-Cysteine  (cytosol)
   Genes: AP027764_1_2253 or AP027764_1_2660 or AP027764_1_4211 or AP027764_1_748 or AP027764_1_943 or AP027764_1_971
   KEGG R00903; MetaNetX MNXR106740

6. Carbamoyl-phosphate:L-ornithine carbamoyltransferase (rxn01019_c0), EC 2.1.3.3
   Carbamoylphosphate + Ornithine → Phosphate + H+ + Citrulline  (cytosol)
   Genes: AP027764_1_4009
   KEGG R01398; MetaNetX MNXR102137

7. amino-acid racemase (rxn05955_c0), EC 5.1.1.10, 5.1.1.1
   L-Amino acid ⇌ D-Amino acid  (cytosol)
   Genes: AP027764_1_2253 or AP027764_1_2660 or AP027764_1_4211 or AP027764_1_748 or AP027764_1_943 or AP027764_1_971
   KEGG R01265; MetaNetX MNXR106895

Genes: AP027764_1_2253, AP027764_1_2660, AP027764_1_4211, AP027764_1_748, AP027764_1_943, AP027764_1_971, AP027764_1_4009